Cardiolipin Biosynthesis CL(22:5(4Z,7Z,10Z,13Z,16Z)/14:0/18:4(6Z,9Z,12Z,15Z)/20:4(5Z,8Z,11Z,14Z)) (SMP0229637)

Organism: Homo sapiens
Category: Metabolite Pathway / Metabolic

Description:
Cardiolipin (CL) is an important component of the inner mitochondrial membrane where it constitutes about 20% of the total lipid composition. It is essential for the optimal function of numerous enzymes that are involved in mitochondrial energy metabolism (Wikipedia). Cardiolipin biosynthesis occurs mainly in the mitochondria, but there also exists an alternative synthesis route for CDP-diacylglycerol that takes place in the endoplasmic reticulum. This second route may supplement this pathway. All membrane-localized enzymes are coloured dark green in the image. First, dihydroxyacetone phosphate (or glycerone phosphate) from glycolysis is used by the cytosolic enzyme glycerol-3-phosphate dehydrogenase [NAD(+)] to synthesize sn-glycerol 3-phosphate. Second, the mitochondrial outer membrane enzyme glycerol-3-phosphate acyltransferase esterifies an acyl-group to the sn-1 position of sn-glycerol 3-phosphate to form 1-acyl-sn-glycerol 3-phosphate (lysophosphatidic acid or LPA). Third, the enzyme 1-acyl-sn-glycerol-3-phosphate acyltransferase converts LPA into phosphatidic acid (PA or 1,2-diacyl-sn-glycerol 3-phosphate) by esterifying an acyl-group to the sn-2 position of the glycerol backbone. PA is then transferred to the inner mitochondrial membrane to continue cardiolipin synthesis. Fourth, magnesium-dependent phosphatidate cytidylyltransferase catalyzes the conversion of PA into CDP-diacylglycerol. Fifth, CDP-diacylglycerol--glycerol-3-phosphate 3-phosphatidyltransferase synthesizes phosphatidylglycerophosphate (PGP). Sixth, phosphatidylglycerophosphatase and protein-tyrosine phosphatase dephosphorylates PGP to form phosphatidylglycerol (PG). Last, cardiolipin synthase catalyzes the synthesis of cardiolipin by transferring a phosphatidyl group from a second CDP-diacylglycerol to PG. It requires a divalent metal cation cofactor.

Reactions among these elements:
1. Dihydroxyacetone phosphate + NADH => Glycerol 3-phosphate + NAD; catalysed by Glycerol-3-phosphate dehydrogenase [NAD(+)], cytoplasmic (GPD1)
2. Osbondoyl-CoA + Glycerol 3-phosphate => Coenzyme A + LysoPA(22:5(4Z,7Z,10Z,13Z,16Z)/0:0); catalysed by Glycerol-3-phosphate acyltransferase (GPAM)

Proteins:
Glycerol-3-phosphate dehydrogenase [NAD(+)], cytoplasmic (GPD1, P21695); 1-Acyl-sn-glycerol-3-phosphate acyltransferase epsilon (AGPAT5, Q9NUQ2); Phosphatidate cytidylyltransferase 2 (CDS2, O95674); CDP-diacylglycerol--glycerol-3-phosphate 3-phosphatidyltransferase, mitochondrial (PGS1, Q32NB8); Phosphatidylglycerophosphatase and protein-tyrosine phosphatase 1 (PTPMT1, Q8WUK0); Cardiolipin synthase (CRLS1, Q9UJA2); Glycerol-3-phosphate acyltransferase

Genes in the diagram:
GPAM

Metabolites:
Coenzyme A; Cytidine monophosphate; Cytidine triphosphate; Dihydroxyacetone phosphate; Glycerol 3-phosphate; Hydrogen Ion; LysoPA(22:5(4Z,7Z,10Z,13Z,16Z)/0:0); NAD; NADH; Osbondoyl-CoA; PA(22:5(4Z,7Z,10Z,13Z,16Z)/14:0); PG(16:0/16:0); Phosphate; Pyrophosphate; Tetradecanoyl-CoA ; Water

References:
PMID 16678169, PMID 21173190, PMID 22409430, PMID 18238778, PMID 16460752, PMID 24549054, PMID 7772607, PMID 14702039, PMID 17974005